KBase model GCF_000023285.1: Riboflavin metabolism
Organism: Capnocytophaga ochracea DSM 7271
9 reactions and 5 genes.
The model file names no subsystems; reactions are grouped by the subsystem or pathway that their identifiers have in BiGG, VMH, KEGG or MetaCyc, so a group may be only a fragment of its pathway.

1. D-ribulose 5-phosphate formate-lyase (L-3,4-dihydroxybutan-2-one 4-phosphate-forming), EC 4.1.99.12
   D-Ribulose5-phosphate → Formate + H+ + 3-4-dihydroxy-2-butanone4-phosphate  (cytosol)
   Genes: ribB

2. 5-amino-6-(D-ribitylamino)uracil butanedionetransferase, EC 2.5.1.78
   4--1-D-Ribitylamino-5-aminouracil + 3-4-dihydroxy-2-butanone4-phosphate ⇌ 2 H2O + Phosphate + H+ + 6-7-Dimethyl-8--1-D-ribityllumazine  (cytosol)
   Genes: ribH

3. 6,7-Dimethyl-8-(1-D-ribityl)lumazine:6,7-dimethyl-8-(1-D-ribityl)lumazine 2,3-butanediyltransferase, EC 2.5.1.9
   H+ + 2 6-7-Dimethyl-8--1-D-ribityllumazine → Riboflavin + 4--1-D-Ribitylamino-5-aminouracil  (cytosol)
   Genes: COCH_RS01990

4. ATP:riboflavin 5'-phosphotransferase, EC 2.7.1.26
   ATP + Riboflavin ⇌ ADP + FMN + H+  (cytosol)
   Genes: COCH_RS06885

5. ATP:FMN adenylyltransferase, EC 2.7.7.2
   ATP + FMN → PPi + FAD  (cytosol)
   Genes: COCH_RS06885

6. GTP 7,8-8,9-dihydrolase (diphosphate-forming), EC 3.5.4.25
   3 H2O + GTP → PPi + Formate + 3 H+ + 2,5-Diamino-6-(5'-phosphoribosylamino)-4-pyrimidineone  (cytosol)
   Genes: ribB

7. 2,5-Diamino-6-hydroxy-4-(5-phosphoribosylamino)-pyrimidine 2-aminohydrolase, EC 3.5.4.26
   H2O + H+ + 2,5-Diamino-6-(5'-phosphoribosylamino)-4-pyrimidineone → NH3 + 5-Amino-6--5-phosphoribosylaminouracil  (cytosol)
   Genes: ribD

8. 5-amino-6-(5-phosphoribitylamino)uracil:NADP+ 1'-oxidoreductase, EC 1.1.1.193
   NADP + 5-Amino-6--5-phosphoribitylaminouracil ⇌ NADPH + H+ + 5-Amino-6--5-phosphoribosylaminouracil  (cytosol)
   Genes: ribD

9. pyrimidine phosphatase, EC 3.1.3.-, 3.1.3.104
   H2O + 5-Amino-6--5-phosphoribitylaminouracil → Phosphate + 4--1-D-Ribitylamino-5-aminouracil  (cytosol)